One subsystem of 28133.90 (emmamglass/PATHGENN), a genome-scale metabolic model of Prevotella nigrescens: 6 reactions and 9 genes.
The model file names no subsystems; reactions are grouped by the subsystem or pathway that their identifiers have in BiGG, VMH, KEGG or MetaCyc, so a group may be only a fragment of its pathway.
The model names genes by KEGG entries, such as thu:AC731_011185. These are probably homologs, not this organism's own genes.

reaction | equation | compartment | EC | gene rule | PMID
Udp-N-Acetylmuramoyl-L-Alanyl-D-Glutamyl-L-Lysine:Alanyl-D-Alanine Ligase (Adp-Forming) | UDP-N-acetylmuramoyl-L-alanyl-D-glutamyl-L-lysine + ATP + Ala-Ala <=> UDP-N-acetylmuramoyl-L-alanyl-D-glutamyl-L-lysyl-D-alanyl-D-alanine + ADP + Phosphate + H+ | cytosol | 6.3.2.10 | thu:AC731_011185 or hmo:HM1_1592 or pit:PIN17_A0460 | -
Undecaprenyl-diphosphate phosphohydrolase | Bactoprenyl diphosphate + H2O => Phosphate + 2 H+ + Undecaprenylphosphate | cytosol | 3.6.1.27 | ccg:CCASEI_03170 or pit:PIN17_0148 or pit:PIN17_A1924 | -
Udpmurac(Oyl-L-Ala-D-Gamma-Glu-L-Lys-D-Ala-D-Ala):Undecaprenyl-Phosphate Phospho-N-Acetylmuramoyl-Pentapeptide-Transferase | UDPMurAc(oyl-L-Ala-D-gamma-Glu-L-Lys-D-Ala-D-Ala) + Undecaprenylphosphate <=> MurAc(oyl-L-Ala-D-gamma-Glu-L-Lys-D-Ala-D-Ala)-diphospho- undecaprenol + UMP | cytosol | 2.7.8.13 | pit:PIN17_A0318 | -
Udp-N-Acetylmuramoyl-L-Alanyl-Gamma-D-Glutamyl-Meso-2,6-Diaminopimeloyl-D-Alanyl-D-Alanine:Undecaprenyl-Phosphate Phospho-N-Acetylmuramoyl-Pentapeptide-Transferase | Undecaprenylphosphate + UDP-N-acetylmuramoyl-L-alanyl-D-glutamyl-6-carboxy-L-lysyl-D-alanyl- D-alanine <=> UMP + Undecaprenyl-diphospho-N-acetylmuramoyl-L-alanyl-D-glutamyl-meso-2-6-diaminopimeloyl-D-alanyl-D-alanine | cytosol | 2.7.8.13 | pit:PIN17_A0318 | -
Udp-N-Acetyl-D-Glucosamine:Undecaprenyl-Diphospho-N-Acetylmuramoyl-L-Alanyl-Gamma-D-Glutamyl-Meso-2,6-Diaminopimeloyl-D-Alanyl-D-Alanine 4-Beta-N-Acetylglucosaminlytransferase | Undecaprenyl-diphospho-N-acetylmuramoyl-L-alanyl-D-glutamyl-meso-2-6-diaminopimeloyl-D-alanyl-D-alanine + UDP-N-acetylglucosamine <=> Undecaprenyl-diphospho-N-acetylmuramoyl--N-acetylglucosamine-L-ala-D-glu-meso-2-6-diaminopimeloyl-D-ala-D-ala + UDP | cytosol | 2.4.1.227 | pit:PIN17_A0315 or lxy:O159_16300 | -
Udp-N-Acetyl-D-Glucosamine:N-Acetyl-Alpha-D-Muramyl(Oyl-L-Ala-Gamma-D-Glu-L-Lys-D-Ala-D-Ala)-Diphosphoundecaprenol 4-Beta-N-Acetylglucosaminlytransferase | MurAc(oyl-L-Ala-D-gamma-Glu-L-Lys-D-Ala-D-Ala)-diphospho- undecaprenol + UDP-N-acetylglucosamine <=> Undecaprenyl-diphospho-N-acetylmuramoyl-(N-acetylglucosamine)-L-alanyl-gamma-D-glutamyl-L-lysyl-D-alanyl-D-alanine + UDP | cytosol | 2.4.1.227 | pit:PIN17_A0315 or lxy:O159_16300 | -

Genes: thu:AC731_011185, hmo:HM1_1592, pit:PIN17_A0460, pit:PIN17_A0315, lxy:O159_16300, pit:PIN17_A0318, ccg:CCASEI_03170, pit:PIN17_0148, pit:PIN17_A1924

Subsystem: Peptidoglycan biosynthesis